# Cardiolipin Biosynthesis CL(i-12:0/i-20:0/a-17:0/i-16:0)[rac] (SMP0527577, PW555918)

Organism: Mus musculus
Category: Metabolite Pathway / Metabolic
Propagated by homology from PW500683

## Description
Cardiolipin (CL) is an important component of the inner mitochondrial membrane where it constitutes about 20% of the total lipid composition. It is essential for the optimal function of numerous enzymes that are involved in mitochondrial energy metabolism (Wikipedia). Cardiolipin biosynthesis occurs mainly in the mitochondria, but there also exists an alternative synthesis route for CDP-diacylglycerol that takes place in the endoplasmic reticulum. This second route may supplement this pathway. All membrane-localized enzymes are coloured dark green in the image. First, dihydroxyacetone phosphate (or glycerone phosphate) from glycolysis is used by the cytosolic enzyme glycerol-3-phosphate dehydrogenase [NAD(+)] to synthesize sn-glycerol 3-phosphate. Second, the mitochondrial outer membrane enzyme glycerol-3-phosphate acyltransferase esterifies an acyl-group to the sn-1 position of sn-glycerol 3-phosphate to form 1-acyl-sn-glycerol 3-phosphate (lysophosphatidic acid or LPA). Third, the enzyme 1-acyl-sn-glycerol-3-phosphate acyltransferase converts LPA into phosphatidic acid (PA or 1,2-diacyl-sn-glycerol 3-phosphate) by esterifying an acyl-group to the sn-2 position of the glycerol backbone. PA is then transferred to the inner mitochondrial membrane to continue cardiolipin synthesis. Fourth, magnesium-dependent phosphatidate cytidylyltransferase catalyzes the conversion of PA into CDP-diacylglycerol. Fifth, CDP-diacylglycerol--glycerol-3-phosphate 3-phosphatidyltransferase synthesizes phosphatidylglycerophosphate (PGP). Sixth, phosphatidylglycerophosphatase and protein-tyrosine phosphatase dephosphorylates PGP to form phosphatidylglycerol (PG). Last, cardiolipin synthase catalyzes the synthesis of cardiolipin by transferring a phosphatidyl group from a second CDP-diacylglycerol to PG. It requires a divalent metal cation cofactor.

## Reactions among these elements
1. Dihydroxyacetone phosphate + NADH => Glycerol 3-phosphate + NAD; catalysed by Glycerol-3-phosphate dehydrogenase [NAD(+)], cytoplasmic (Gpd1)
2. Isododecanoyl-CoA + Glycerol 3-phosphate => Coenzyme A + LysoPA(i-12:0/0:0); catalysed by Glycerol-3-phosphate acyltransferase
3. LysoPA(i-12:0/0:0) + Isoeicosanoyl-CoA => PA(i-12:0/i-20:0) + Coenzyme A; catalysed by 1-Acyl-sn-glycerol-3-phosphate acyltransferase epsilon
4. Cytidine triphosphate + PA(i-12:0/i-20:0) => Pyrophosphate + CDP-DG(i-12:0/i-20:0); catalysed by Phosphatidate cytidylyltransferase 2
5. CDP-DG(i-12:0/i-20:0) + Glycerol 3-phosphate => PGP(i-12:0/i-20:0) + Cytidine monophosphate; catalysed by CDP-diacylglycerol--glycerol-3-phosphate 3-phosphatidyltransferase, mitochondrial

## Proteins
Glycerol-3-phosphate dehydrogenase [NAD(+)], cytoplasmic (Gpd1, P13707); Glycerol-3-phosphate dehydrogenase [NAD(+)], cytoplasmic (Gpd1, Q5DTS5); 1-Acyl-sn-glycerol-3-phosphate acyltransferase epsilon (Agpat5, Q9D1E8); 1-acyl-sn-glycerol-3-phosphate acyltransferase epsilon (Agpat5, Q8CGN6); Phosphatidate cytidylyltransferase 2 (Cds2, Q99L43); Phosphatidate cytidylyltransferase 2 (Cds2, Q6NSU1); CDP-diacylglycerol--glycerol-3-phosphate 3-phosphatidyltransferase, mitochondrial (Pgs1, Q8BHF7); CDP-diacylglycerol--glycerol-3-phosphate 3-phosphatidyltransferase, mitochondrial (Pgs1, Q8R4R7); Phosphatidylglycerophosphatase and protein-tyrosine phosphatase 1 (Ptpmt1, Q66GT5); Phosphatidylglycerophosphatase and protein-tyrosine phosphatase 1 (Ptpmt1, Q9D622); Glycerol-3-phosphate acyltransferase; Cardiolipin synthase

## Genes in the diagram
Gpam, Crls1

## Metabolites
CDP-DG(a-17:0/i-16:0); CDP-DG(i-12:0/i-20:0); Coenzyme A; Cytidine monophosphate; Cytidine triphosphate; Dihydroxyacetone phosphate; Glycerol 3-phosphate; Hydrogen Ion; Isododecanoyl-CoA; Isoeicosanoyl-CoA; LysoPA(i-12:0/0:0); NAD; NADH; PA(i-12:0/i-20:0); PG(16:0/16:0); PGP(i-12:0/i-20:0); Phosphate; Pyrophosphate; Water

## References
PMID 3027100, PMID 3755721, PMID 3015943, PMID 1721057, PMID 16682971, PMID 16141072